Fatty acid elongation in Lacticaseibacillus paracasei
Subsystem of Lactobacillus paracasei strain FAM18149 (Tjmoutinho/Lactobacillus), a genome-scale metabolic model of Lacticaseibacillus paracasei. It holds 6 reactions and 1 gene.
The model file names no subsystems; reactions are grouped by the subsystem or pathway that their identifiers have in BiGG, VMH, KEGG or MetaCyc, so a group may be only a fragment of its pathway.

1. Hexanoyl-CoA:acetyl-CoA C-acyltransferase, EC 2.3.1.16
   Acetyl-CoA + Hexanoyl-CoA ⇌ CoA + 3-Oxooctanoyl-CoA  (cytosol)
   Genes: 1597_._136_._peg_._1499

2. Octanoyl-CoA:acetyl-CoA C-acyltransferase, EC 2.3.1.16
   Acetyl-CoA + Octanoyl-CoA ⇌ CoA + 3-Oxodecanoyl-CoA  (cytosol)
   Genes: 1597_._136_._peg_._1499

3. myristoyl-CoA:acetylCoA C-myristoyltransferase, EC 2.3.1.155, 2.3.1.16
   Acetyl-CoA + Myristoyl-CoA ⇌ CoA + 3-Oxopalmitoyl-CoA  (cytosol)
   Genes: 1597_._136_._peg_._1499

4. Decanoyl-CoA:acetyl-CoA C-acyltransferase, EC 2.3.1.16
   Acetyl-CoA + Decanoyl-CoA ⇌ CoA + 3-Oxododecanoyl-CoA  (cytosol)
   Genes: 1597_._136_._peg_._1499

5. butanoyl-CoA:acetyl-CoA C-butanoyltransferase, EC 2.3.1.16, 2.3.1.9
   Acetyl-CoA + Butyryl-CoA ⇌ CoA + 3-Oxohexanoyl-CoA  (cytosol)
   Genes: 1597_._136_._peg_._1499 or 1597_._136_._peg_._1499

6. Lauroyl-CoA:acetyl-CoA C-acyltransferase, EC 2.3.1.16
   Acetyl-CoA + Lauroyl-CoA ⇌ CoA + 3-Oxotetradecanoyl-CoA  (cytosol)
   Genes: 1597_._136_._peg_._1499